bisabolene biosynthesis (engineered) in an organism or community that the file does not name
Subsystem of C_beijerinckii_13821 (DriesClose/Validation-PaRMMoSaHN), a genome-scale metabolic model of an organism or community that the file does not name. It holds 4 reactions and 2 genes.

1. Isopentenyl-diphosphate delta3-delta2-isomerase (rxn00830_c0), EC 5.3.3.2
   Isopentenyldiphosphate ⇌ DMAPP  (cytosol)
   Genes: EGBHEG_16345
   KEGG R01123; MetaNetX MNXR100796

2. Dimethylallyl-diphosphate:isopentenyl-diphosphate (rxn01213_c0), EC 2.5.1.1
   Isopentenyldiphosphate + DMAPP ⇌ PPi + H+ + Geranyldiphosphate  (cytosol)
   Genes: EGBHEG_22065
   KEGG R01658; MetaNetX MNXR97512

3. Geranyl-diphosphate:isopentenyl-diphosphate geranyltrans-transferase (rxn01466_c0), EC 2.5.1.10
   Isopentenyldiphosphate + Geranyldiphosphate → PPi + H+ + Farnesyldiphosphate  (cytosol)
   Genes: EGBHEG_22065
   KEGG R02003; MetaNetX MNXR99634

4. Isopentenyl phosphate isomerase (rxn13773_c0), EC 5.3.3.2
   Isopentenyl phosphate ⇌ DMAP  (cytosol)
   Genes: EGBHEG_16345

Genes: EGBHEG_16345, EGBHEG_22065